A KEGG organism pathway
Organism: Anaerococcus sp. AH8042_DFU013_CI05 (Prokaryotes > Bacteria > other Bacillota > Anaerococcus)
Derived from the reference map by orthology, which does not show that the pathway is active here.
Only part of this genome's gene assignments is listed here. (part 1 of 2)

Reaction sequence 1 (genes listed for only part of it):
Step 1: alpha-D-Glucose <=> alpha-D-Glucose 6-phosphate. ATP + alpha-D-Glucose <=> ADP + alpha-D-Glucose 6-phosphate (R01786, EC 2.7.1.2). Catalysed by glucokinase: ACKRLN_03030.
Step 2: alpha-D-Glucose 6-phosphate <=> D-Fructose 6-phosphate. Reaction R13199.
Step 3: D-Fructose 6-phosphate <=> D-Fructose 1,6-bisphosphate. Reaction R00756 or R05805.
Step 4: D-Fructose 1,6-bisphosphate <=> Glycerone phosphate + D-Glyceraldehyde 3-phosphate (R01068, EC 4.1.2.13). Catalysed by fructose-bisphosphate aldolase, class II: fba (ACKRLN_03945).
Step 5: Glycerone phosphate <=> D-Glyceraldehyde 3-phosphate. D-Glyceraldehyde 3-phosphate <=> Glycerone phosphate (R01015, EC 5.3.1.1). Catalysed by triosephosphate isomerase (TIM): tpiA (ACKRLN_02690).
Step 6: D-Glyceraldehyde 3-phosphate <=> 3-Phospho-D-glyceroyl phosphate. D-Glyceraldehyde 3-phosphate + Orthophosphate + NAD+ <=> 3-Phospho-D-glyceroyl phosphate + NADH + H+ (R01061, EC 1.2.1.12). Catalysed by glyceraldehyde 3-phosphate dehydrogenase (phosphorylating): gap (ACKRLN_02680).
Step 7: 3-Phospho-D-glyceroyl phosphate <=> 3-Phospho-D-glycerate. Reaction R01512.
Step 8: 3-Phospho-D-glycerate <=> 2-Phospho-D-glycerate. 2-Phospho-D-glycerate <=> 3-Phospho-D-glycerate (R01518, EC 5.4.2.11). Catalysed by 2,3-bisphosphoglycerate-dependent phosphoglycerate mutase: gpmA (ACKRLN_08775).
Step 9: 2-Phospho-D-glycerate <=> Phosphoenolpyruvate. 2-Phospho-D-glycerate <=> Phosphoenolpyruvate + H2O (R00658, EC 4.2.1.11). Catalysed by enolase 1/2/3: eno (ACKRLN_02695).
Step 10: Phosphoenolpyruvate <=> Pyruvate. ATP + Pyruvate <=> ADP + Phosphoenolpyruvate (R00200, EC 2.7.1.40). Catalysed by pyruvate kinase: pyk (ACKRLN_04910).

Reaction sequence 2:
Step 1: D-Fructose 6-phosphate + D-Glyceraldehyde 3-phosphate <=> D-Erythrose 4-phosphate + D-Xylulose 5-phosphate (R01067, EC 2.2.1.1). Catalysed by transketolase: tkt (ACKRLN_06875).
Step 2: D-Erythrose 4-phosphate + D-Fructose 6-phosphate <=> Sedoheptulose 7-phosphate + D-Glyceraldehyde 3-phosphate. Sedoheptulose 7-phosphate + D-Glyceraldehyde 3-phosphate <=> D-Erythrose 4-phosphate + D-Fructose 6-phosphate (R08575, EC 2.2.1.2). Catalysed by transaldolase: fsa (ACKRLN_06880).
Step 3: Sedoheptulose 7-phosphate + D-Glyceraldehyde 3-phosphate <=> D-Ribose 5-phosphate + D-Xylulose 5-phosphate (R01641, EC 2.2.1.1). Catalysed by transketolase: tkt.
Step 4: D-Xylulose 5-phosphate <=> D-Ribulose 5-phosphate. D-Ribulose 5-phosphate <=> D-Xylulose 5-phosphate (R01529, EC 5.1.3.1). Catalysed by ribulose-phosphate 3-epimerase: rpe (ACKRLN_04955).
Step 5: D-Ribulose 5-phosphate <=> D-Ribose 5-phosphate. D-Ribose 5-phosphate <=> D-Ribulose 5-phosphate (R01056, EC 5.3.1.6). Catalysed by ribose 5-phosphate isomerase B: rpiB (ACKRLN_03425).

Reaction sequence 3:
Step 1: 5-(2-Hydroxyethyl)-4-methylthiazole <=> 4-Methyl-5-(2-phosphooxyethyl)thiazole. ATP + 5-(2-Hydroxyethyl)-4-methylthiazole <=> ADP + 4-Methyl-5-(2-phosphooxyethyl)thiazole (R04448, EC 2.7.1.50). Catalysed by hydroxyethylthiazole kinase: thiM (ACKRLN_07985).
Step 2: New starting compound: 4-Amino-5-hydroxymethyl-2-methylpyrimidine <=> 4-Amino-2-methyl-5-(phosphooxymethyl)pyrimidine. ATP + 4-Amino-5-hydroxymethyl-2-methylpyrimidine <=> ADP + 4-Amino-2-methyl-5-(phosphooxymethyl)pyrimidine (R03471, EC 2.7.1.49). Catalysed by hydroxymethylpyrimidine/phosphomethylpyrimidine kinase: thiD (ACKRLN_05935).
Step 3: 4-Amino-2-methyl-5-(phosphooxymethyl)pyrimidine <=> 4-Amino-5-hydroxymethyl-2-methylpyrimidine diphosphate. ATP + 4-Amino-2-methyl-5-(phosphooxymethyl)pyrimidine <=> ADP + 4-Amino-5-hydroxymethyl-2-methylpyrimidine diphosphate (R04509, EC 2.7.4.7). Catalysed by hydroxymethylpyrimidine/phosphomethylpyrimidine kinase: thiD.
Step 4: 4-Amino-5-hydroxymethyl-2-methylpyrimidine diphosphate + 4-Methyl-5-(2-phosphooxyethyl)thiazole <=> Thiamin monophosphate. 4-Amino-5-hydroxymethyl-2-methylpyrimidine diphosphate + 4-Methyl-5-(2-phosphooxyethyl)thiazole <=> Diphosphate + Thiamin monophosphate (R03223, EC 2.5.1.3). Catalysed by thiamine-phosphate pyrophosphorylase: thiE (ACKRLN_07980).

Reaction sequence 4:
Step 1: L-Serine <=> O-Acetyl-L-serine. L-Serine + Acetyl-CoA <=> O-Acetyl-L-serine + CoA (R00586, EC 2.3.1.30). Catalysed by serine O-acetyltransferase: epsC (ACKRLN_00490).
Step 2: O-Acetyl-L-serine + Hydrogen sulfide <=> L-Cysteine. O-Acetyl-L-serine + Hydrogen sulfide <=> L-Cysteine + Acetate (R00897, EC 2.5.1.47). Catalysed by cysteine synthase: cysK (ACKRLN_00485).

Reaction sequence 5 (genes listed for only part of it):
Step 1: Sulfur-carrier protein <=> Adenylyl-[sulfur-carrier protein]. Sulfur-carrier protein + ATP <=> Adenylyl-[sulfur-carrier protein] + Diphosphate (R07459, EC 2.7.7.73). Catalysed by sulfur carrier protein ThiS adenylyltransferase: thiF (ACKRLN_06260).
Step 2: Adenylyl-[sulfur-carrier protein] <=> Thiocarboxy-[sulfur-carrier protein]. [Enzyme]-S-sulfanylcysteine + Adenylyl-[sulfur-carrier protein] + Reduced acceptor <=> AMP + Thiocarboxy-[sulfur-carrier protein] + [Enzyme]-cysteine + Acceptor (R07461, EC 2.8.1.4). Catalysed by tRNA uracil 4-sulfurtransferase: thiI (ACKRLN_03190).
Step 3: New starting compound: L-Tyrosine <=> Iminoglycine. L-Tyrosine + S-Adenosyl-L-methionine + Reduced acceptor <=> Iminoglycine + 4-Cresol + 5'-Deoxyadenosine + L-Methionine + Acceptor (R10246, EC 4.1.99.19). Catalysed by 2-iminoacetate synthase: hydG (ACKRLN_06090), thiH (ACKRLN_06270).
Step 4: 1-Deoxy-D-xylulose 5-phosphate + Iminoglycine + Thiocarboxy-[sulfur-carrier protein] <=> 2-[(2R,5Z)-2-Carboxy-4-methylthiazol-5(2H)-ylidene]ethyl phosphate. Reaction R10247.
Step 5: 2-[(2R,5Z)-2-Carboxy-4-methylthiazol-5(2H)-ylidene]ethyl phosphate <=> 2-(2-Carboxy-4-methylthiazol-5-yl)ethyl phosphate. Reaction R09977.
Step 6: New starting compound: Aminoimidazole ribotide <=> 4-Amino-2-methyl-5-(phosphooxymethyl)pyrimidine. Aminoimidazole ribotide + S-Adenosyl-L-methionine <=> 4-Amino-2-methyl-5-(phosphooxymethyl)pyrimidine + 5'-Deoxyadenosine + L-Methionine + Formate + CO (R03472, EC 4.1.99.17). Catalysed by phosphomethylpyrimidine synthase: thiC (ACKRLN_04730).
Step 7: 4-Amino-2-methyl-5-(phosphooxymethyl)pyrimidine <=> 4-Amino-5-hydroxymethyl-2-methylpyrimidine diphosphate. Reaction R04509 (thiD), as in step 3 of reaction sequence 3.
Step 8: 4-Amino-5-hydroxymethyl-2-methylpyrimidine diphosphate + 2-(2-Carboxy-4-methylthiazol-5-yl)ethyl phosphate <=> Thiamin monophosphate. 4-Amino-5-hydroxymethyl-2-methylpyrimidine diphosphate + 2-(2-Carboxy-4-methylthiazol-5-yl)ethyl phosphate <=> Thiamin monophosphate + Diphosphate + CO2 (R10712, EC 2.5.1.3). Catalysed by thiamine-phosphate pyrophosphorylase: thiE.
Step 9: Thiamin monophosphate <=> Thiamin diphosphate. Reaction R00617.

Reaction sequence 6 (genes listed for only part of it):
Step 1: D-Fructose 6-phosphate <=> D-Glucosamine 6-phosphate. Reaction R00768.
Step 2: D-Glucosamine 6-phosphate <=> alpha-D-Glucosamine 1-phosphate. alpha-D-Glucosamine 1-phosphate <=> D-Glucosamine 6-phosphate (R02060, EC 5.4.2.10). Catalysed by phosphoglucosamine mutase: glmM (ACKRLN_04150).
Step 3: alpha-D-Glucosamine 1-phosphate <=> N-Acetyl-alpha-D-glucosamine 1-phosphate. Acetyl-CoA + alpha-D-Glucosamine 1-phosphate <=> CoA + N-Acetyl-alpha-D-glucosamine 1-phosphate (R05332, EC 2.3.1.157). Catalysed by bifunctional UDP-N-acetylglucosamine pyrophosphorylase / glucosamine-1-phosphate N-acetyltransferase: glmU (ACKRLN_03415).
Step 4: N-Acetyl-alpha-D-glucosamine 1-phosphate <=> UDP-N-acetyl-alpha-D-glucosamine. UTP + N-Acetyl-alpha-D-glucosamine 1-phosphate <=> Diphosphate + UDP-N-acetyl-alpha-D-glucosamine (R00416, EC 2.7.7.23). Catalysed by bifunctional UDP-N-acetylglucosamine pyrophosphorylase / glucosamine-1-phosphate N-acetyltransferase: glmU.
Step 5: UDP-N-acetyl-alpha-D-glucosamine <=> UDP-N-acetyl-3-(1-carboxyvinyl)-D-glucosamine. Phosphoenolpyruvate + UDP-N-acetyl-alpha-D-glucosamine <=> UDP-N-acetyl-3-(1-carboxyvinyl)-D-glucosamine + Orthophosphate (R00660, EC 2.5.1.7). Catalysed by UDP-N-acetylglucosamine 1-carboxyvinyltransferase: murA (ACKRLN_03905).
Step 6: UDP-N-acetyl-3-(1-carboxyvinyl)-D-glucosamine <=> UDP-N-acetylmuramate. UDP-N-acetylmuramate + NAD+ <=> UDP-N-acetyl-3-(1-carboxyvinyl)-D-glucosamine + NADH + H+ (R03191, EC 1.3.1.98). Catalysed by UDP-N-acetylmuramate dehydrogenase: murB (ACKRLN_04940). Alternatively: UDP-N-acetylmuramate + NADP+ <=> UDP-N-acetyl-3-(1-carboxyvinyl)-D-glucosamine + NADPH + H+ (R03192, EC 1.3.1.98). Catalysed by UDP-N-acetylmuramate dehydrogenase: murB.

Reaction sequence 7 (genes listed for only part of it):
Step 1: D-Glyceraldehyde 3-phosphate + Pyruvate <=> 1-Deoxy-D-xylulose 5-phosphate. Reaction R05636.
Step 2: 1-Deoxy-D-xylulose 5-phosphate <=> 2-C-Methyl-D-erythritol 4-phosphate. Reaction R05688.
Step 3: 2-C-Methyl-D-erythritol 4-phosphate <=> 4-(Cytidine 5'-diphospho)-2-C-methyl-D-erythritol. Reaction R05633.
Step 4: 4-(Cytidine 5'-diphospho)-2-C-methyl-D-erythritol <=> 2-Phospho-4-(cytidine 5'-diphospho)-2-C-methyl-D-erythritol. 4-(Cytidine 5'-diphospho)-2-C-methyl-D-erythritol + ATP <=> 2-Phospho-4-(cytidine 5'-diphospho)-2-C-methyl-D-erythritol + ADP (R05634, EC 2.7.1.148). Catalysed by 4-diphosphocytidyl-2-C-methyl-D-erythritol kinase: ispE (ACKRLN_01205).
Step 5: 2-Phospho-4-(cytidine 5'-diphospho)-2-C-methyl-D-erythritol <=> 2-C-Methyl-D-erythritol 2,4-cyclodiphosphate. 2-Phospho-4-(cytidine 5'-diphospho)-2-C-methyl-D-erythritol <=> 2-C-Methyl-D-erythritol 2,4-cyclodiphosphate + CMP (R05637, EC 4.6.1.12). Catalysed by 2-C-methyl-D-erythritol 2,4-cyclodiphosphate synthase: ispF (ACKRLN_08760).
Step 6: 2-C-Methyl-D-erythritol 2,4-cyclodiphosphate <=> 1-Hydroxy-2-methyl-2-butenyl 4-diphosphate. 2-C-Methyl-D-erythritol 2,4-cyclodiphosphate + 2 Reduced ferredoxin <=> 1-Hydroxy-2-methyl-2-butenyl 4-diphosphate + H2O + 2 Oxidized ferredoxin (R08689, EC 1.17.7.1). Catalysed by (E)-4-hydroxy-3-methylbut-2-enyl-diphosphate synthase: ispG (ACKRLN_05385). Alternatively: 1-Hydroxy-2-methyl-2-butenyl 4-diphosphate + H2O + Oxidized flavodoxin <=> 2-C-Methyl-D-erythritol 2,4-cyclodiphosphate + Reduced flavodoxin (R10859, EC 1.17.7.3). Catalysed by (E)-4-hydroxy-3-methylbut-2-enyl-diphosphate synthase: ispG.
Step 7: 1-Hydroxy-2-methyl-2-butenyl 4-diphosphate <=> Isopentenyl diphosphate. Reaction R05884.
Step 8: Isopentenyl diphosphate <=> Dimethylallyl diphosphate (R01123, EC 5.3.3.2). Catalysed by isopentenyl-diphosphate Delta-isomerase: fni (ACKRLN_06440).

Reaction sequence 8 (genes listed for only part of it):
Step 1: IMP <=> Xanthosine 5'-phosphate. IMP + NAD+ + H2O <=> Xanthosine 5'-phosphate + NADH + H+ (R01130, EC 1.1.1.205). Catalysed by IMP dehydrogenase: guaB (ACKRLN_04700).
Step 2: Xanthosine 5'-phosphate <=> GMP. ATP + Xanthosine 5'-phosphate + Ammonia <=> AMP + Diphosphate + GMP (R01230, EC 6.3.5.2). Catalysed by GMP synthase (glutamine-hydrolysing): guaA (ACKRLN_06375). Alternatively: ATP + Xanthosine 5'-phosphate + L-Glutamine + H2O <=> AMP + Diphosphate + GMP + L-Glutamate (R01231, EC 6.3.5.2). Catalysed by GMP synthase (glutamine-hydrolysing): guaA.
Step 3: GMP <=> GDP. ATP + GMP <=> ADP + GDP (R00332, EC 2.7.4.8). Catalysed by guanylate kinase: gmk (ACKRLN_03375).
Step 4: GDP <=> GTP. Reaction R00330.

Reaction sequence 9 (genes listed for only part of it):
Step 1: UDP <=> dUDP. Reaction R02018.
Step 2: dUDP <=> dUTP. Reaction R02331.
Step 3: dUTP <=> dUMP. dUTP + H2O <=> dUMP + Diphosphate (R02100, EC 3.6.1.23). Catalysed by dUTP diphosphatase: dut (ACKRLN_03295).
Step 4: dUMP <=> dTMP. 5,10-Methylenetetrahydrofolate + dUMP + NADPH + H+ <=> Tetrahydrofolate + dTMP + NADP+ (R06613, EC 2.1.1.148). Catalysed by thymidylate synthase (FAD): thyX (ACKRLN_04020).
Step 5: dTMP <=> dTDP. ATP + dTMP <=> ADP + dTDP (R02094, EC 2.7.4.9). Catalysed by dTMP kinase: tmk (ACKRLN_03995).
Step 6: dTDP <=> dTTP. Reaction R02093.

Reaction sequence 10 (genes listed for only part of it):
Step 1: Carbamoyl phosphate + L-Ornithine <=> L-Citrulline. Carbamoyl phosphate + L-Ornithine <=> Orthophosphate + L-Citrulline (R01398, EC 2.1.3.3). Catalysed by ornithine carbamoyltransferase: argF (ACKRLN_07870).
Step 2: L-Citrulline + L-Aspartate <=> N-(L-Arginino)succinate. Reaction R01954.
Step 3: N-(L-Arginino)succinate <=> L-Arginine + Fumarate. N-(L-Arginino)succinate <=> Fumarate + L-Arginine (R01086, EC 4.3.2.1). Catalysed by argininosuccinate lyase: argH (ACKRLN_01185).

Further reactions:
Acetyl-CoA <=> Pyruvate. 2 Reduced ferredoxin + Acetyl-CoA + CO2 + 2 H+ <=> 2 Oxidized ferredoxin + Pyruvate + CoA (R01196, EC 1.2.7.1). Catalysed by pyruvate-ferredoxin/flavodoxin oxidoreductase: nifJ (ACKRLN_02415).
Acetyl-CoA <=> Pyruvate. Pyruvate + CoA + Oxidized flavodoxin <=> Acetyl-CoA + CO2 + Reduced flavodoxin (R10866, EC 1.2.8.1). Catalysed by pyruvate-ferredoxin/flavodoxin oxidoreductase: nifJ.
Pyruvate <=> Phosphoenolpyruvate. ATP + Pyruvate + Orthophosphate <=> AMP + Phosphoenolpyruvate + Diphosphate (R00206, EC 2.7.9.1). Catalysed by pyruvate, orthophosphate dikinase: ppdK (ACKRLN_04525).
D-Erythrose 4-phosphate + Glycerone phosphate <=> Sedoheptulose 1,7-bisphosphate. Sedoheptulose 1,7-bisphosphate <=> Glycerone phosphate + D-Erythrose 4-phosphate (R01829, EC 4.1.2.13). Catalysed by fructose-bisphosphate aldolase, class II: fba.
L-Methionine <=> S-Adenosyl-L-methionine. Orthophosphate + Diphosphate + S-Adenosyl-L-methionine <=> ATP + L-Methionine + H2O (R00177, EC 2.5.1.6). Catalysed by S-adenosylmethionine synthetase: metK (ACKRLN_08765).
5-Phospho-alpha-D-ribose 1-diphosphate + L-Glutamine <=> 5-Phosphoribosylamine. 5-Phosphoribosylamine + Diphosphate + L-Glutamate <=> L-Glutamine + 5-Phospho-alpha-D-ribose 1-diphosphate + H2O (R01072, EC 2.4.2.14). Catalysed by amidophosphoribosyltransferase: purF (ACKRLN_04720).
5'-Phosphoribosylglycinamide <=> 5'-Phosphoribosyl-N-formylglycinamide. 10-Formyltetrahydrofolate + 5'-Phosphoribosylglycinamide <=> Tetrahydrofolate + 5'-Phosphoribosyl-N-formylglycinamide (R04325, EC 2.1.2.2). Catalysed by phosphoribosylglycinamide formyltransferase 1: ACKRLN_04715.
2-(Formamido)-N1-(5'-phosphoribosyl)acetamidine <=> Aminoimidazole ribotide. ATP + 2-(Formamido)-N1-(5'-phosphoribosyl)acetamidine <=> ADP + Orthophosphate + Aminoimidazole ribotide (R04208, EC 6.3.3.1). Catalysed by phosphoribosylformylglycinamidine cyclo-ligase: purM (ACKRLN_04690).
5-Carboxyamino-1-(5-phospho-D-ribosyl)imidazole <=> 1-(5-Phospho-D-ribosyl)-5-amino-4-imidazolecarboxylate (R07405, EC 5.4.99.18). Catalysed by 5-(carboxyamino)imidazole ribonucleotide mutase: purE (ACKRLN_04695).
1-(5'-Phosphoribosyl)-5-amino-4-imidazolecarboxamide <=> 1-(5'-Phosphoribosyl)-5-formamido-4-imidazolecarboxamide. 10-Formyltetrahydrofolate + 1-(5'-Phosphoribosyl)-5-amino-4-imidazolecarboxamide <=> Tetrahydrofolate + 1-(5'-Phosphoribosyl)-5-formamido-4-imidazolecarboxamide (R04560, EC 2.1.2.3). Catalysed by phosphoribosylaminoimidazolecarboxamide formyltransferase / IMP cyclohydrolase: purH (ACKRLN_04710).
1-(5'-Phosphoribosyl)-5-formamido-4-imidazolecarboxamide <=> IMP. IMP + H2O <=> 1-(5'-Phosphoribosyl)-5-formamido-4-imidazolecarboxamide (R01127, EC 3.5.4.10). Catalysed by phosphoribosylaminoimidazolecarboxamide formyltransferase / IMP cyclohydrolase: purH.
Glycine <=> L-Serine. 5,10-Methylenetetrahydrofolate + Glycine + H2O <=> Tetrahydrofolate + L-Serine (R00945, EC 2.1.2.1). Catalysed by glycine hydroxymethyltransferase: glyA (ACKRLN_03140).
L-Glutamate <=> L-Glutamyl-tRNA(Glu). tRNA(Glu) + L-Glutamate + ATP <=> L-Glutamyl-tRNA(Glu) + Diphosphate + AMP (R05578, EC 6.1.1.24). Catalysed by nondiscriminating glutamyl-tRNA synthetase: gltX (ACKRLN_07175).
Uridine <=> alpha-D-Ribose 1-phosphate. Uridine + Orthophosphate <=> Uracil + alpha-D-Ribose 1-phosphate (R01876, EC 2.4.2.3). Catalysed by uridine phosphorylase: udp (ACKRLN_00950).
Guanosine <=> alpha-D-Ribose 1-phosphate. Guanosine + Orthophosphate <=> Guanine + alpha-D-Ribose 1-phosphate (R02147, EC 2.4.2.1). Catalysed by purine-nucleoside phosphorylase: deoD (ACKRLN_03420).
Nicotinate D-ribonucleotide <=> Deamino-NAD+. ATP + Nicotinate D-ribonucleotide <=> Diphosphate + Deamino-NAD+ (R03005, EC 2.7.7.18). Catalysed by nicotinate-nucleotide adenylyltransferase: nadD (ACKRLN_03220).
Deamino-NAD+ <=> NAD+. ATP + Deamino-NAD+ + L-Glutamine + H2O <=> AMP + Diphosphate + NAD+ + L-Glutamate (R00257, EC 6.3.5.1). Catalysed by NAD+ synthase (glutamine-hydrolysing): nadE (ACKRLN_01260).
Pantetheine 4'-phosphate <=> Dephospho-CoA. ATP + Pantetheine 4'-phosphate <=> Diphosphate + Dephospho-CoA (R03035, EC 2.7.7.3). Catalysed by pantetheine-phosphate adenylyltransferase: coaD (ACKRLN_02510).
Acetyl phosphate <=> Acetyl-CoA. Acetyl-CoA + Orthophosphate <=> CoA + Acetyl phosphate (R00230, EC 2.3.1.8). Catalysed by phosphate acetyltransferase: pta (ACKRLN_07510).
Inosine <=> Hypoxanthine. Inosine + Orthophosphate <=> Hypoxanthine + alpha-D-Ribose 1-phosphate (R01863, EC 2.4.2.1). Catalysed by purine-nucleoside phosphorylase: deoD.
Thiamin monophosphate <=> Thiamine. Thiamin monophosphate + H2O <=> Thiamine + Orthophosphate (R02135, EC 3.1.3.100). Catalysed by ribosome biogenesis GTPase / thiamine phosphate phosphatase: rsgA (ACKRLN_04960).
Thiamine <=> Thiamin diphosphate. ATP + Thiamine <=> AMP + Thiamin diphosphate (R00619, EC 2.7.6.2). Catalysed by thiamine pyrophosphokinase: ACKRLN_00755.
2-trans,6-trans-Farnesal <=> Farnesoic acid. 2-trans,6-trans-Farnesal + NAD+ + H2O <=> Farnesoic acid + NADH + H+ (R08146, EC 1.2.1.3). Catalysed by aldehyde dehydrogenase (NAD+): ACKRLN_07665.
Carbamoyl phosphate <=> N-Carbamoyl-L-aspartate. Carbamoyl phosphate + L-Aspartate <=> Orthophosphate + N-Carbamoyl-L-aspartate (R01397, EC 2.1.3.2). Catalysed by aspartate carbamoyltransferase catalytic subunit: pyrB (ACKRLN_02810); aspartate carbamoyltransferase regulatory subunit: ACKRLN_02815.
Orotate + 5-Phospho-alpha-D-ribose 1-diphosphate <=> Orotidine 5'-phosphate. Orotidine 5'-phosphate + Diphosphate <=> Orotate + 5-Phospho-alpha-D-ribose 1-diphosphate (R01870, EC 2.4.2.10). Catalysed by orotate phosphoribosyltransferase: pyrE (ACKRLN_02840).
Orotidine 5'-phosphate <=> UMP. Orotidine 5'-phosphate <=> UMP + CO2 (R00965, EC 4.1.1.23). Catalysed by orotidine-5'-phosphate decarboxylase: pyrF (ACKRLN_02825).
Dethiobiotin <=> Biotin. Dethiobiotin + Sulfur donor + 2 S-Adenosyl-L-methionine + 2 e- + 2 H+ <=> Biotin + 2 L-Methionine + 2 5'-Deoxyadenosine (R01078, EC 2.8.1.6). Catalysed by biotin synthase: hydE (ACKRLN_06105).
ADP-glucose <=> Amylose. ADP-glucose + Amylose <=> ADP + Amylose (R02421, EC 2.4.1.21). Catalysed by starch synthase: glgA (ACKRLN_02905).
Amylose <=> Starch (R02110, EC 2.4.1.18). Catalysed by 1,4-alpha-glucan branching enzyme: ACKRLN_08895.
L-Threonine <=> 2-Oxobutanoate. L-Threonine <=> 2-Oxobutanoate + Ammonia (R00996, EC 4.3.1.19). Catalysed by threonine dehydratase: ilvA (ACKRLN_00560).
Dephospho-CoA <=> CoA. ATP + Dephospho-CoA <=> ADP + CoA (R00130, EC 2.7.1.24). Catalysed by dephospho-CoA kinase: coaE (ACKRLN_05170).
L-Serine <=> Pyruvate. L-Serine <=> Pyruvate + Ammonia (R00220, EC 4.3.1.19). Catalysed by threonine dehydratase: ilvA.
3-Aminopropanal <=> beta-Alanine. 3-Aminopropanal + NAD+ + H2O <=> beta-Alanine + NADH + H+ (R00904, EC 1.2.1.3). Catalysed by aldehyde dehydrogenase (NAD+): ACKRLN_07665.
UMP <=> UDP. ATP + UMP <=> ADP + UDP (R00158, EC 2.7.4.22). Catalysed by uridylate kinase: pyrH (ACKRLN_05070).
N4-Acetylaminobutanal <=> 4-Acetamidobutanoate. N4-Acetylaminobutanal + NAD+ + H2O <=> 4-Acetamidobutanoate + NADH + H+ (R05050, EC 1.2.1.3). Catalysed by aldehyde dehydrogenase (NAD+): ACKRLN_07665.
2,5-Dioxopentanoate <=> 2-Oxoglutarate. 2,5-Dioxopentanoate + NADP+ + H2O <=> 2-Oxoglutarate + NADPH + H+ (R00264, EC 1.2.1.3). Catalysed by aldehyde dehydrogenase (NAD+): ACKRLN_07665.
Starch <=> D-Glucose 1-phosphate. Starch + Orthophosphate <=> Amylose + D-Glucose 1-phosphate (R02111, EC 2.4.1.1). Catalysed by 4-alpha-glucanotransferase: malQ (ACKRLN_00770); pullulanase: pulA (ACKRLN_02915).
Propanoyl-CoA <=> Propanoyl phosphate. Propanoyl-CoA + Orthophosphate <=> Propanoyl phosphate + CoA (R00921, EC 2.3.1.8). Catalysed by phosphate acetyltransferase: pta.
L-Glutamate <=> L-Glutamine. L-Glutamine + H2O <=> L-Glutamate + Ammonia (R00256, EC 3.5.1.2). Catalysed by glutaminase: glsA (ACKRLN_05980).
L-Glutamate <=> D-Glutamate (R00260, EC 5.1.1.3). Catalysed by glutamate racemase: murI (ACKRLN_01210).
Ammonia <=> Hydroxylamine. Ammonia + NAD+ + H2O <=> Hydroxylamine + NADH + H+ (R00143, EC 1.7.99.1). Catalysed by hydroxylamine reductase: hcp (ACKRLN_06835).
Acetaldehyde <=> Acetate. Acetaldehyde + NAD+ + H2O <=> Acetate + NADH + H+ (R00710, EC 1.2.1.3). Catalysed by aldehyde dehydrogenase (NAD+): ACKRLN_07665.

The pathway described above: Metabolic pathways - Anaerococcus sp. AH8042_DFU013_CI05
KEGG pathway anz01100
Class: Pathway map
